One subsystem of Xxh2_transposed_filled_constrained (YahyaFarooqi/AntiGEM), a genome-scale metabolic model of Bacillus subtilis subsp. subtilis str. 168: 28 reactions and 21 genes.
The model file names no subsystems; reactions are grouped by the subsystem or pathway that their identifiers have in BiGG, VMH, KEGG or MetaCyc, so a group may be only a fragment of its pathway.

reaction | equation | compartment | EC | gene rule | PMID
3 hydroxyacyl CoA dehydrogenase  acetoacetyl CoA | Acetoacetyl-CoA + H+ + NADH -> S 3 Hydroxybutyryl CoA + NAD+ | cytosol | 1.1.1.35 | fadN [BSU32840] or mmgB [BSU24160] | -
3 hydroxyacyl CoA dehydratase  3 hydroxybutanoyl CoA | S 3 Hydroxybutyryl CoA -> Crotonoyl-CoA + H2O | cytosol | 4.2.1.150, 4.2.1.17, 4.2.1.55 | ldeF [BSU18220] or fadB [BSU28540] | -
Enoyl CoA hydratase  bacterial | 2-Methylprop-2-enoyl-CoA + H2O + H+ -> S 3 Hydroxyisobutyryl CoA | cytosol | 4.2.1.17 | ldeF [BSU18220] or fadB [BSU28540] | -
3 hydroxyacyl CoA dehydratase  3 hydroxydodecanoyl CoA | (S)-3-Hydroxydodecanoyl-CoA -> H2O + Trans Dodec 2 enoyl CoA | cytosol | 4.2.1.17, 4.2.1.74 | fadB [BSU28540] or ldeF [BSU18220] | -
Acyl CoA dehydrogenase  dodecanoyl CoA | H+ + NADH + Trans Dodec 2 enoyl CoA -> Dodecanoyl CoA n C120CoA + NAD+ | cytosol | - | mmgC [BSU24150] or acdA [BSU37170] | -
Acetyl CoA C acyltransferase  dodecanoyl CoA | Acetyl-CoA + Dodecanoyl CoA n C120CoA -> 3-Oxotetradecanoyl-CoA + CoA | cytosol | - | fadA [BSU32830] | -
Fatty acid  CoA ligase  Iso C140 | ATP + CoA + Fatty acid (Iso-C14:0) -> AMP + Iso C140 CoA + Diphosphate | cytosol | - | ldeI [BSU18250] or yhfT [BSU10360] or lcfA [BSU28560] or lcfB [BSU10270] | -
1 acylglycerol 3 phosphate O acyltransferase | 0.01 1 Acyl sn glycerol 3 phsophate + 0.07 Iso C170 CoA + 0.17 Anteiso C170 CoA + 0.01 Iso C140 CoA + 0.2 Iso C150 CoA + 0.34 Anteiso C150 CoA + 0.05 Iso C160 CoA + 0.1 Palmitoyl-CoA (n-C16:0CoA) + 0.03 Stearyl CoA n C180CoA + 0.03 Tetradecanoyl-CoA (n-C14:0CoA) -> 0.01 1 2 diacyl sn glycerol 3 phosphate + CoA | cytosol | - | plsC [BSU09540] | -
Phosphatidic acid phosphatase | 0.01 1 2 diacyl sn glycerol 3 phosphate + H2O -> 0.01 1 2 diacylglycerol + Phosphate | cytosol | - | - | -
UDP glucosyltransferase  monoglucosyl | 0.01 1 2 diacylglycerol + UDPglucose -> H+ + 0.01 Monoglucosyl 1 2 diacylglycerol + UDP | cytosol | - | ugtP [BSU21920] | -
UDP glucosyltransferase  triglucosyl | 0.01 1 2 diacylglycerol + 3 UDPglucose -> 3 H+ + 0.01 Triglucosyl 1 2 diacylglycerol + 3 UDP | cytosol | - | ugtP [BSU21920] | -
UDP glucosyltransferase  diglucosyl | 0.01 1 2 diacylglycerol + 2 UDPglucose -> 0.01 Diglucosyl 1 2 diacylglycerol + 2 H+ + 2 UDP | cytosol | - | ugtP [BSU21920] | -
Phosphatidate cytidylyltransferase | 0.01 1 2 diacyl sn glycerol 3 phosphate + CTP + H+ -> 0.01 CDPdiacylglycerol B subtilis + Diphosphate | cytosol | - | cdsA [BSU16540] | -
CDPdiacylglycerolsn glycerol 3 phosphate 3 phosphatidyltransferase | 0.01 CDPdiacylglycerol B subtilis + Glycerol 3-phosphate -> CMP + H+ + 0.01 Phosphatidylglycerophosphate B subtilis | cytosol | - | pgsA [BSU16920] | -
Phosphatidylglycerophosphate phosphohydrolase | H2O + 0.01 Phosphatidylglycerophosphate B subtilis -> 0.01 Phosphatidylglycerol B subtils + Phosphate | cytosol | - | - | -
Cardiolipin synthase | 0.02 Phosphatidylglycerol B subtils -> 0.01 Cardiolipin B subtilis + Glycerol | cytosol | - | clsB [BSU37190] or clsC [BSU37240] or clsA [BSU36590] | -
Lysylphosphatidylglycerol synthesis | ATP + L-Lysine + 0.01 Phosphatidylglycerol B subtils -> AMP + H+ + 0.01 Lysylphophatidylglycerol + Diphosphate | cytosol | - | BG12900 | -
CDPdiacylglycerol serine O phosphatidyltransferase | 0.01 CDPdiacylglycerol B subtilis + L-Serine -> CMP + H+ + 0.01 Phosphatidylserine B subtilis | cytosol | - | pssA [BSU02270] | -
Phosphatidylserine decarboxylase | 0.01 Phosphatidylserine B subtilis -> CO2 + 0.01 Phosphatidylethanolamine B subtilis | cytosol | - | psd [BSU02290] | -
Glycerol 3 phosphate O acyltransferase | 0.07 Iso C170 CoA + 0.17 Anteiso C170 CoA + 0.01 Iso C140 CoA + 0.2 Iso C150 CoA + 0.34 Anteiso C150 CoA + 0.05 Iso C160 CoA + Glycerol 3-phosphate + 0.1 Palmitoyl-CoA (n-C16:0CoA) + 0.03 Stearyl CoA n C180CoA + 0.03 Tetradecanoyl-CoA (n-C14:0CoA) -> 0.01 1 Acyl sn glycerol 3 phsophate + CoA | cytosol | - | - | -
Fatty acid  CoA ligase  Iso C150 | ATP + CoA + Fatty acid (Iso-C15:0) -> AMP + Iso C150 CoA + Diphosphate | cytosol | - | yhfT [BSU10360] or ldeI [BSU18250] or lcfA [BSU28560] or lcfB [BSU10270] | -
Acyl CoA dehydrogenase  decanoyl CoA | Trans-Dec-2-enoyl-CoA + H+ + NADH -> Decanoyl CoA + NAD+ | cytosol | 1.3.99.3 | acdA [BSU37170] or mmgC [BSU24150] | -
Acetyl CoA C acyltransferase  decanoyl CoA | Acetyl-CoA + Decanoyl CoA -> 3-Oxododecanoyl-CoA + CoA | cytosol | 2.3.1.16 | fadA [BSU32830] | -
Acyl-CoA dehydrogenase (hexadecanoyl-CoA) | H+ + Trans-Hexadec-2-enoyl-CoA + NADH -> NAD+ + Palmitoyl-CoA (n-C16:0CoA) | cytosol | - | mmgC [BSU24150] or acdA [BSU37170] | -
Fatty acid  CoA ligase  Iso C170 | ATP + CoA + Fatty acid (Iso-C17:0) -> AMP + Iso C170 CoA + Diphosphate | cytosol | - | yhfT [BSU10360] or ldeI [BSU18250] or lcfB [BSU10270] or lcfA [BSU28560] | -
Fatty acid  CoA ligase  anteiso C170 | ATP + CoA + Fatty acid (Anteiso-C17:0) -> AMP + Anteiso C170 CoA + Diphosphate | cytosol | - | lcfA [BSU28560] or lcfB [BSU10270] or yhfT [BSU10360] or ldeI [BSU18250] | -
Fatty acid  CoA ligase  anteiso C150 | ATP + CoA + Fatty acid (Anteiso-C15:0) -> AMP + Anteiso C150 CoA + Diphosphate | cytosol | - | lcfA [BSU28560] or ldeI [BSU18250] or yhfT [BSU10360] or lcfB [BSU10270] | -
Fatty acid  CoA ligase  Iso C160 | ATP + CoA + Fatty acid (iso-C16:0) -> AMP + Iso C160 CoA + Diphosphate | cytosol | - | lcfB [BSU10270] or yhfT [BSU10360] or ldeI [BSU18250] or lcfA [BSU28560] | -

Subsystem: Lipids